Phosphatidylcholine/Phosphatidylethanolamine Biosynthesis PC(20:0/20:5(5Z,8Z,11Z,14Z,17Z)) | PE(20:0/20:5(5Z,8Z,11Z,14Z,17Z)) (SMP0100259, PW101286)

Organism: Caenorhabditis elegans
Category: Metabolite Pathway / Metabolic

Reactions
1. Ethanolamine + Adenosine triphosphate => Adenosine diphosphate + Hydrogen Ion + O-Phosphoethanolamine; catalysed by Putative choline kinase B3 (ckb-3); EC 2.7.1.82
2. Cytidine triphosphate + O-Phosphoethanolamine => CDP-Ethanolamine + Pyrophosphate; catalysed by Phosphocholine CYtidylylTransferase (pcyt-2.1); EC 2.7.7.14
3. CDP-Ethanolamine + DG(20:0/20:5(5Z,8Z,11Z,14Z,17Z)/0:0) => Cytidine monophosphate + PE(20:0/20:5(5Z,8Z,11Z,14Z,17Z)); catalysed by Choline/EthanolaminePhosphoTransferase (cept-1)
4. Transport: PE(20:0/20:5(5Z,8Z,11Z,14Z,17Z)) [Endoplasmic Reticulum Membrane] => PE(20:0/20:5(5Z,8Z,11Z,14Z,17Z)) [Mitochondrial Inner Membrane]
5. Transport: PS(20:0/20:5(5Z,8Z,11Z,14Z,17Z)) [Endoplasmic Reticulum Membrane] => PS(20:0/20:5(5Z,8Z,11Z,14Z,17Z)) [Mitochondrial Inner Membrane]
6. PS(20:0/20:5(5Z,8Z,11Z,14Z,17Z)) => Carbon dioxide + PE(20:0/20:5(5Z,8Z,11Z,14Z,17Z)); catalysed by Phosphatidylserine decarboxylase proenzyme, mitochondrial (psd-1)
7. Choline + Adenosine triphosphate => Adenosine diphosphate + Phosphorylcholine; catalysed by Putative choline kinase B3 (ckb-3)
8. Cytidine triphosphate + Phosphorylcholine => CDP-Choline + Pyrophosphate; catalysed by Putative choline-phosphate cytidylyltransferase (pcyt-1); EC 2.7.7.15
9. CDP-Choline + DG(20:0/20:5(5Z,8Z,11Z,14Z,17Z)/0:0) => Cytidine monophosphate + Hydrogen Ion + PC(20:0/20:5(5Z,8Z,11Z,14Z,17Z)); catalysed by Choline/EthanolaminePhosphoTransferase (cept-1)
10. L-Serine + PC(20:0/20:5(5Z,8Z,11Z,14Z,17Z)) => Choline + PS(20:0/20:5(5Z,8Z,11Z,14Z,17Z)); catalysed by PhosphatidylSerine SYnthase (pssy-1); EC 2.7.8.-

Proteins
PhosphatidylSerine SYnthase (pssy-1, Q09643); Phosphocholine CYtidylylTransferase (pcyt-2.1, X5LPX5); Putative choline-phosphate cytidylyltransferase (pcyt-1, P49583); Phosphatidylserine decarboxylase proenzyme, mitochondrial (psd-1, Q10949); Choline/EthanolaminePhosphoTransferase (cept-1, G5EC09); Putative choline kinase B3 (ckb-3, P46560)

Metabolites
Adenosine diphosphate; Adenosine triphosphate; CDP-Choline; CDP-Ethanolamine; Carbon dioxide; Choline; Cytidine monophosphate; Cytidine triphosphate; DG(20:0/20:5(5Z,8Z,11Z,14Z,17Z)/0:0); Ethanolamine; Hydrogen Ion; L-Serine; O-Phosphoethanolamine; PC(20:0/20:5(5Z,8Z,11Z,14Z,17Z)); PE(20:0/20:5(5Z,8Z,11Z,14Z,17Z)); PS(20:0/20:5(5Z,8Z,11Z,14Z,17Z)); Phosphorylcholine; Pyrophosphate

Summary
Phosphatidylcholines (PC) are a class of phospholipids that incorporate a phosphocholine headgroup into a diacylglycerol backbone. They are the most abundant phospholipid in eukaryotic cell membranes and has both structural and signalling roles. In eukaryotes, there exist two phosphatidylcholine biosynthesis pathways: the Kennedy pathway and the methylation pathway. The Kennedy pathway begins with the direct phosphorylation of free choline into phosphocholine followed by conversion into CDP-choline and subsequently phosphatidylcholine. It is the major synthesis route in animals. In the visualization, all enzymes that are dark green in colour are membrane-localized. The first reaction of the Kennedy pathway involves the cytosol-localized enzyme choline/ethanolamine kinase catalyzing the conversion of choline into phosphocholine. Second, choline-phosphate cytidylyltransferase, localized to the endoplasmic reticulum membrane, catalyzes the conversion of phosphocholine to CDP-choline. Last, choline/ethanolaminephosphotransferase catalyzes phosphatidylcholine biosynthesis from CDP-choline. It requires either magnesium or manganese ions as cofactors. A parallel Kennedy pathway forms phosphatidylethanolamine from ethanolamine. Phosphatidylethanolamines (PE) are a class of phospholipids that incorporate a phosphoric acid headgroup into a diacylglycerol backbone. They are the second most abundant phospholipid in eukaryotic cell membranes, and contrary to phosphatidylcholine, they are concentrated with phosphatidylserine in the cell membrane's inner leaflet. Phosphatidylethanolamine is also synthesized from phosphatidylserine at the mitochondrial inner membrane by phosphatidylserine decarboxylase. Phosphatidylserine, itself, is synthesized using a base-exchange reaction with phosphatidylcholine. This reaction is catalyzed by phosphatidylserine synthase which is located in the endoplasmic reticulum membrane.

References
PMID 28978773, PMID 26121959, PMID 9851916, PMID 12758145